One subsystem of Genome-scale model of Yarrowia lipolytica W29 (yhong075-sketch/iyali26_gem), a genome-scale metabolic model of Yarrowia lipolytica: 40 reactions.

1. ceramide-2' (sphinganine:n-C24:0OH) transport
   ceramide-2'-(C24) [endoplasmic reticulum] <=> ceramide-2'-(C24) [Golgi apparatus]

2. ceramide-2' (sphinganine:n-C26:0OH) transport
   ceramide-2'-(C26) [endoplasmic reticulum] <=> ceramide-2'-(C26) [Golgi apparatus]

3. ceramide-3 (Phytosphingosine:n-C24:0OH) transport
   ceramide-3-(C24) [endoplasmic reticulum] <=> ceramide-3-(C24) [Golgi apparatus]

4. ceramide-3 (Phytosphingosine:n-C26:0OH) transport
   ceramide-3-(C26) [endoplasmic reticulum] <=> ceramide-3-(C26) [Golgi apparatus]

5. ceramide transport
   ceramide-1-(C24) [Golgi apparatus] <=> ceramide-1-(C24) [endoplasmic reticulum]

6. ceramide transport
   ceramide-2-(C24) [Golgi apparatus] <=> ceramide-2-(C24) [endoplasmic reticulum]

7. ceramide transport
   ceramide-4-(C24) [Golgi apparatus] <=> ceramide-4-(C24) [endoplasmic reticulum]

8. ceramide transport
   ceramide-1-(C26) [Golgi apparatus] <=> ceramide-1-(C26) [endoplasmic reticulum]

9. ceramide transport
   ceramide-2-(C26) [Golgi apparatus] <=> ceramide-2-(C26) [endoplasmic reticulum]

10. ceramide transport
   ceramide-4-(C26) [Golgi apparatus] <=> ceramide-4-(C26) [endoplasmic reticulum]

11. IPC transport
   inositol-P-ceramide A (C24) [Golgi apparatus] <=> inositol-P-ceramide A (C24) [endoplasmic reticulum]

12. IPC transport
   inositol-P-ceramide B (C24) [Golgi apparatus] <=> inositol-P-ceramide B (C24) [endoplasmic reticulum]

13. IPC transport
   inositol-P-ceramide B' (C24) [Golgi apparatus] <=> inositol-P-ceramide B' (C24) [endoplasmic reticulum]

14. IPC transport
   inositol-P-ceramide C (C24) [Golgi apparatus] <=> inositol-P-ceramide C (C24) [endoplasmic reticulum]

15. IPC transport
   inositol-P-ceramide D (C24) [Golgi apparatus] <=> inositol-P-ceramide D (C24) [endoplasmic reticulum]

16. IPC transport
   inositol-P-ceramide A (C26) [Golgi apparatus] <=> inositol-P-ceramide A (C26) [endoplasmic reticulum]

17. IPC transport
   inositol-P-ceramide B (C26) [Golgi apparatus] <=> inositol-P-ceramide B (C26) [endoplasmic reticulum]

18. IPC transport
   inositol-P-ceramide B' (C26) [Golgi apparatus] <=> inositol-P-ceramide B' (C26) [endoplasmic reticulum]

19. IPC transport
   inositol-P-ceramide C (C26) [Golgi apparatus] <=> inositol-P-ceramide C (C26) [endoplasmic reticulum]

20. IPC transport
   inositol-P-ceramide D (C26) [Golgi apparatus] <=> inositol-P-ceramide D (C26) [endoplasmic reticulum]

21. M(IP)2C transport
   inositol phosphomannosylinositol phosphoceramide A (C24) [Golgi apparatus] <=> inositol phosphomannosylinositol phosphoceramide A (C24) [endoplasmic reticulum]

22. M(IP)2C transport
   inositol phosphomannosylinositol phosphoceramide B (C24) [Golgi apparatus] <=> inositol phosphomannosylinositol phosphoceramide B (C24) [endoplasmic reticulum]

23. M(IP)2C transport
   inositol phosphomannosylinositol phosphoceramide B' (C24) [Golgi apparatus] <=> inositol phosphomannosylinositol phosphoceramide B' (C24) [endoplasmic reticulum]

24. M(IP)2C transport
   inositol phosphomannosylinositol phosphoceramide C (C24) [Golgi apparatus] <=> inositol phosphomannosylinositol phosphoceramide C (C24) [endoplasmic reticulum]

25. M(IP)2C transport
   inositol phosphomannosylinositol phosphoceramide D (C24) [Golgi apparatus] <=> inositol phosphomannosylinositol phosphoceramide D (C24) [endoplasmic reticulum]

26. M(IP)2C transport
   inositol phosphomannosylinositol phosphoceramide A (C26) [Golgi apparatus] <=> inositol phosphomannosylinositol phosphoceramide A (C26) [endoplasmic reticulum]

27. M(IP)2C transport
   inositol phosphomannosylinositol phosphoceramide B (C26) [Golgi apparatus] <=> inositol phosphomannosylinositol phosphoceramide B (C26) [endoplasmic reticulum]

28. M(IP)2C transport
   inositol phosphomannosylinositol phosphoceramide B' (C26) [Golgi apparatus] <=> inositol phosphomannosylinositol phosphoceramide B' (C26) [endoplasmic reticulum]

29. M(IP)2C transport
   inositol phosphomannosylinositol phosphoceramide C (C26) [Golgi apparatus] <=> inositol phosphomannosylinositol phosphoceramide C (C26) [endoplasmic reticulum]

30. M(IP)2C transport
   inositol phosphomannosylinositol phosphoceramide D (C26) [Golgi apparatus] <=> inositol phosphomannosylinositol phosphoceramide D (C26) [endoplasmic reticulum]

31. MIPC transport
   mannosylinositol phosphorylceramide A (C24) [Golgi apparatus] <=> mannosylinositol phosphorylceramide A (C24) [endoplasmic reticulum]

32. MIPC transport
   mannosylinositol phosphorylceramide B (C24) [Golgi apparatus] <=> mannosylinositol phosphorylceramide B (C24) [endoplasmic reticulum]

33. MIPC transport
   mannosylinositol phosphorylceramide B' (C24) [Golgi apparatus] <=> mannosylinositol phosphorylceramide B' (C24) [endoplasmic reticulum]

34. MIPC transport
   mannosylinositol phosphorylceramide C (C24) [Golgi apparatus] <=> mannosylinositol phosphorylceramide C (C24) [endoplasmic reticulum]

35. MIPC transport
   mannosylinositol phosphorylceramide D (C24) [Golgi apparatus] <=> mannosylinositol phosphorylceramide D (C24) [endoplasmic reticulum]

36. MIPC transport
   mannosylinositol phosphorylceramide A (C26) [Golgi apparatus] <=> mannosylinositol phosphorylceramide A (C26) [endoplasmic reticulum]

37. MIPC transport
   mannosylinositol phosphorylceramide B (C26) [Golgi apparatus] <=> mannosylinositol phosphorylceramide B (C26) [endoplasmic reticulum]

38. MIPC transport
   mannosylinositol phosphorylceramide B' (C26) [Golgi apparatus] <=> mannosylinositol phosphorylceramide B' (C26) [endoplasmic reticulum]

39. MIPC transport
   mannosylinositol phosphorylceramide C (C26) [Golgi apparatus] <=> mannosylinositol phosphorylceramide C (C26) [endoplasmic reticulum]

40. MIPC transport
   mannosylinositol phosphorylceramide D (C26) [Golgi apparatus] <=> mannosylinositol phosphorylceramide D (C26) [endoplasmic reticulum]

Subsystem: Transport, ER to Golgi